Sco-GEM (hongzhonglu/AlphaGEM): TETRAHYDROBIOPTERIN METABOLISM
Organism: Streptomyces coelicolor A3(2)
3 reactions and 1 gene.
The model file names no subsystems; reactions are grouped by the subsystem or pathway that their identifiers have in BiGG, VMH, KEGG or MetaCyc, so a group may be only a fragment of its pathway.

1. GTP cyclohydrolase I (r0120), EC 3.5.4.16
   GTP + H2O <=> Formamidopyrimidine nucleoside triphosphate  (cytoplasm)
   Genes: folE
   KEGG R00428; MetaNetX MNXR138935

2. GTP cyclohydrolase I (r0777), EC 3.5.4.16
   2,5-Diaminopyrimidine nucleoside triphosphate <=> 2,5-Diamino-6-(5'-triphosphoryl-3',4'-trihydroxy-2'-oxopentyl)- amino-4-oxopyrimidine  (cytoplasm)
   Genes: folE
   KEGG R05048; MetaNetX MNXR105383

3. GTP cyclohydrolase I (r0708), EC 3.5.4.16
   2,5-Diamino-6-(5'-triphosphoryl-3',4'-trihydroxy-2'-oxopentyl)- amino-4-oxopyrimidine => 2-Amino-4-hydroxy-6-(erythro-1,2,3-trihydroxypropyl)dihydropteridine triphosphate + H2O + H+  (cytoplasm)
   Genes: folE
   KEGG R04639; MetaNetX MNXR105370, MNXR138944